AGORA2 Mycobacterium avium subsp paratuberculosis S5: Urea cycle
Organism: Mycobacterium avium subsp paratuberculosis S5
8 reactions and 17 genes.
Reactions are grouped by the subsystem they have in other AGORA2 strains.

reaction | equation | compartment | EC | gene rule | PMID
ACGS: N-acetylglutamate synthase | Acetyl-CoA + L-glutamate -> N-acetyl-L-glutamate(2-) + CoA + H+ | cytoplasm | 2.3.1.1 | 1247747.5.1769_19_1.peg or 1247747.5.1769_19_1.peg or 1247747.5.3230_1.peg | -
ACODAr: Acetylornithine deacetylase, reversible | N(2)-acetyl-L-ornithine + H2O <-> Acetate + Ornithine | cytoplasm | 3.5.1.14, 3.5.1.16 | 1247747.5.1415_14.peg or 1247747.5.1771_8.peg | -
GLYAMDTRc: Glycine Amidinotransferase, Cytosolic | L-arginine + Glycine <-> guanidinoacetic acid + Ornithine | cytoplasm | 2.1.4.1 | WP_003876069.1 or D522_RS07320 | -
OCBT: ornithine carbamoyltransferase | Carbamoyl phosphate + Ornithine <-> L-citrulline + H+ + phosphate | cytoplasm | 2.1.3.3 | 1247747.5.1772_21.peg | -
ORNDC: Ornithine Decarboxylase | H+ + Ornithine -> CO2 + Putrescine | cytoplasm | 4.1.1.17 | WP_003872520.1 or D522_RS12485 or WP_003872736.1 or WP_003873387.1 or D522_RS04140 or D522_RS06325 or WP_003877287.1 | -
SPMS: Spermidine Synthase | S-Adenosylmethioninamine + Putrescine -> 5-Methylthioadenosine + H+ + Spermidine | cytoplasm | 2.5.1.16 | WP_003877571.1 or D522_RS06575 | -
AGPR: N-acetyl-g-glutamyl-phosphate reductase | 2-acetamido-5-oxopentanoate + NADP+ + phosphate <-> N-acetyl-L-gamma-glutamyl phosphate(3-) + H+ + NADPH | cytoplasm | 1.2.1.38 | 1247747.5.1770_5.peg | -
G5SADs: L-Glutamate 5-Semialdehyde Dehydratase (Spontaneous) | L-Glutamate 5-semialdehyde -> 1-Pyrroline-5-carboxylate + H2O + H+ | cytoplasm | - | - | -